AGORA2 Salmonella enterica subsp enterica serovar Newport str CVM 35185: Glutamate metabolism
Organism: Salmonella enterica subsp enterica serovar Newport str CVM 35185
12 reactions and 19 genes.

- D-Glutamate ⇌ 5-Oxo-D-proline + H2O in the cytosol. D-Glutamate hydro-lyase (cyclizing), encoded by SEEN185_RS26000.
- D-Glutamate ⇌ L-glutamate in the cytosol. glutamate racemase (EC 5.1.1.3), encoded by 789642.3.4284.peg. MetaNetX MNXR31606.
- 2-Oxoglutarate + L-alanine ⇌ L-glutamate + Pyruvate in the cytosol. L-Alanine Transaminase (EC 2.6.1.2), encoded by 789642.3.4106.peg. Rhea 19456; KEGG R00258; MetaNetX MNXR95698.
- ATP + L-glutamate + H+ ⇌ ADP + L-Glutamyl 1-phosphate in the cytosol. ATP:L-glutamate 1-phosphotransferase, encoded by SEEN185_RS28965 or WP_000111274.1.
- ATP + L-glutamate + Ammonium → ADP + L-glutamine + H+ + phosphate in the cytosol. Glutamine Synthetase (EC 6.3.1.2), encoded by 789642.3.4420_18.peg. Rhea 16172; KEGG R00253; MetaNetX MNXR100024.
- L-glutamine + H2O → L-glutamate + Ammonium in the cytosol. glutaminase (EC 1.4.1.13, 1.4.7.1, 3.5.1.2, 3.5.1.38, 4.3.3.6, 6.3.4.2, 6.3.5.2, 6.3.5.4, 6.3.5.5), encoded by 789642.3.180.peg. Rhea 15892; KEGG R00256; MetaNetX MNXR100030.
- L-glutamate + H+ → 4-Aminobutanoate + CO2 in the cytosol. Glutamate Decarboxylase (EC 4.1.1.15), encoded by WP_000978690.1 or WP_001278580.1. Rhea 17788; KEGG R00261; MetaNetX MNXR95942.
- 4-Aminobutanoate + 2-Oxoglutarate → L-glutamate + Succinic semialdehyde in the cytosol. 4-aminobutyrate transaminase (EC 2.6.1.19), encoded by SEEN185_RS26280.
- 2 L-glutamate + NADP+ ⇌ 2-Oxoglutarate + L-glutamine + H+ + NADPH in the cytosol. L-Glutamate:NADP+ oxidoreductase (transaminating) (EC 1.4.1.13), encoded by (SEEN185_RS26055 or SEEN185_RS43595) and SEEN185_RS23850. MetaNetX MNXR31609.
- 2-Oxoglutarate + L-glutamine + H+ + NADH → 2 L-glutamate + NAD+ in the cytosol. glutamate synthase (NADH2) (EC 1.4.1.13), encoded by 789642.3.21_2.peg or 789642.3.22_2.peg or 789642.3.23_1.peg or 789642.3.4229_2.peg. MetaNetX MNXR31608.
- 1-Pyrroline-5-carboxylate + 2 H2O + NAD+ → L-glutamate + H+ + NADH in the cytosol. 1-pyrroline-5-carboxylate dehydrogenase (EC 1.5.1.12), encoded by SEEN185_RS33335 or SEEN185_RS41760. MetaNetX MNXR69619.
- L-Glutamate 5-semialdehyde + H2O + NAD+ → L-glutamate + 2 H+ + NADH in the cytosol. 1-pyrroline-5-carboxylate dehydrogenase (EC 1.5.1.12), encoded by SEEN185_RS33335 or SEEN185_RS41760. MetaNetX MNXR32297.

Genes: SEEN185_RS26280, 789642.3.4106.peg, SEEN185_RS28965, WP_000111274.1, 789642.3.4420_18.peg, WP_000978690.1, WP_001278580.1, SEEN185_RS26000, 789642.3.180.peg, SEEN185_RS26055, SEEN185_RS43595, SEEN185_RS23850, 789642.3.4284.peg, 789642.3.21_2.peg, 789642.3.22_2.peg, 789642.3.23_1.peg, 789642.3.4229_2.peg, SEEN185_RS33335, SEEN185_RS41760